iMA1267 (SBGlab/SBG_GEMs): Fatty acid synthesis
Organism: an organism or community that the file does not name
4 reactions and 2 genes.
The model file names no subsystems; reactions are grouped by the subsystem or pathway that their identifiers have in BiGG, VMH, KEGG or MetaCyc, so a group may be only a fragment of its pathway.

1. fatty acid CoA ligase tetradecanoate
   ATP + CoA + tetradecanoate n C140 => AMP + Diphosphate + Tetradecanoyl CoA n C140CoA  (cytosol)
   Genes: ORM46662.1 [ORM46662_._1] or ORM46661.1 [ORM46661_._1]

2. C160 fatty acid activation
   ATP + CoA + Hexadecanoate n C160 => AMP + Palmitoyl CoA n C160CoA + Diphosphate  (cytosol)
   Genes: ORM46662.1 [ORM46662_._1] or ORM46661.1 [ORM46661_._1]

3. C180 fatty acid activation
   ATP + CoA + octadecanoate n C180 => AMP + Diphosphate + Stearoyl CoA n C180CoA  (cytosol)
   Genes: ORM46662.1 [ORM46662_._1] or ORM46661.1 [ORM46661_._1]

4. C181 fatty acid activation
   ATP + CoA + octadecenoate n C181 => AMP + Octadecenoyl CoA n C181CoA + Diphosphate  (cytosol)
   Genes: ORM46662.1 [ORM46662_._1] or ORM46661.1 [ORM46661_._1]